Aminosugar metabolism in Pseudomonas monteilii NBRC 103158
Subsystem of AGORA2 Pseudomonas monteilii NBRC 103158, a genome-scale metabolic model of Pseudomonas monteilii NBRC 103158, version 2.01. It holds 9 reactions and 15 genes.
Reactions are grouped by the subsystem they have in other AGORA2 strains.

1. CDPglucose 4,6-hydro-lyase, EC 4.2.1.45
   CDPglucose → CDP-4-dehydro-6-deoxy-D-glucose + H2O  (cytoplasm)
   Genes: g.242449.CDS.4287 or g.242449.CDS.723
   MetaNetX MNXR15051

2. Glutamine-Fructose-6-Phosphate Transaminase, EC 2.6.1.16
   D-Fructose 6-phosphate + L-glutamine → D-Glucosamine 6-phosphate + L-glutamate  (cytoplasm)
   Genes: g.242449.CDS.5521
   MetaNetX MNXR100107

3. UDP-N-Acetylglucosamine Diphosphorylase, EC 2.7.7.23
   N-Acetyl-D-glucosamine 1-phosphate + H+ + UTP → Diphosphate + UDP-N-acetyl-alpha-D-glucosamine(2-)  (cytoplasm)
   Genes: g.242449.CDS.5286 and g.242449.CDS.5286
   MetaNetX MNXR105033

4. UDP-N-acetylglucosamine 2-epimerase, EC 5.1.3.14
   UDP-N-acetyl-alpha-D-glucosamine(2-) ⇌ UDP-N-acetyl-D-mannosamine  (cytoplasm)
   Genes: g.242449.CDS.1434
   MetaNetX MNXR55976

5. beta-1,4-N-acetylmannosaminyltransferase, EC 2.4.1.187
   UDP-N-acetyl-D-mannosamine + Undecaprenyl diphospho N-acetyl-glucosamine ⇌ N-Acetyl-beta-D-mannosaminyl-1,4-N-acetyl-D- glucosaminyldiphosphoundecaprenol + H+ + UDP  (cytoplasm)
   Genes: g.242449.CDS.3684
   MetaNetX MNXR71097

6. UDP-N-acetyl-D-glucosamine 2-epimerase (Hydrolysis), EC 3.2.1.183, 5.1.3.14, 5.1.3.7
   H2O + UDP-N-acetyl-alpha-D-glucosamine(2-) ⇌ N-acetyl-D-mannosamine + H+ + UDP  (cytoplasm)
   Genes: g.242449.CDS.1434
   KEGG R00414; MetaNetX MNXR105025

7. UDP-N-Acetylglucosamine 4-Epimerase, EC 5.1.3.7
   UDP-N-acetyl-alpha-D-glucosamine(2-) ⇌ UDP-N-acetyl-D-galactosamine(2-)  (cytoplasm)
   Genes: g.242449.CDS.4897 or g.242449.CDS.3972 or g.242449.CDS.3126 or g.242449.CDS.1634 or g.242449.CDS.5433 or g.242449.CDS.2408 or g.242449.CDS.1567
   MetaNetX MNXR55978

8. UDP-N-acetylglucosamine acyltransferase, EC 2.3.1.129
   (R)-3-Hydroxytetradecanoyl-[acyl-carrier protein] + UDP-N-acetyl-alpha-D-glucosamine(2-) ⇌ acyl carrier protein + UDP-3-O-(3-hydroxytetradecanoyl)-N-acetylglucosamine  (cytoplasm)
   Genes: g.242449.CDS.1276
   MetaNetX MNXR38095

9. UDP-N-acetylglucosamine 1-carboxyvinyltransferase (EC 2.5.1.7)
   Phosphoenolpyruvate + UDP-N-acetyl-alpha-D-glucosamine(2-) ⇌ phosphate + UDP-N-acetyl-3-O-(1-carboxyvinyl)-D-glucosamine  (cytoplasm)
   Genes: g.242449.CDS.2008
   MetaNetX MNXR55980